Path2Models BMID000000141427: Alanine, aspartate and glutamate metabolism
Organism: Chlorobium tepidum (strain ATCC 49652 / DSM 12025 / TLS)
24 reactions and 41 genes.
The model assigns no subsystems; reactions are grouped by the KEGG pathway of their KEGG reaction, so a group may be only a fragment of its pathway. Arrows are two-way because the pipeline did not curate directions.

- H2O + L-glutamine zwitterion + 5-phosphoribosyl diphosphate <-> diphosphate(3-) + 5-phosphonato-D-ribosylaminium(1-) + L-glutamate in the intracellular. 5-phosphoribosylamine:diphosphate phospho-alpha-D-ribosyltransferase (glutamate-amidating) (EC 2.4.2.14), encoded by CT0313 or MetaCyc_GHN0_330_MONOMER.
- H2O + 2 ATP + L-glutamine zwitterion + bicarbonate <-> 2 H(+) + carbamoyl phosphate(2-) + 2 ADP + L-glutamate + phosphate in the intracellular. hydrogen-carbonate:L-glutamine amido-ligase (ADP-forming, carbamate-phosphorylating) (EC 6.3.5.5), encoded by CT0066 or CT1592 or CT1672 or MetaCyc_GHN0_1631_MONOMER or MetaCyc_GHN0_67_MONOMER.
- H(+) + N-carbamoyl-L-aspartate(2-) + phosphate <-> carbamoyl phosphate(2-) + L-aspartate(1-) in the intracellular. carbamoyl-phosphate:L-aspartate carbamoyltransferase (EC 2.1.3.2), encoded by CT1800 or MetaCyc_GHN0_1839_MONOMER.
- H(+) + IMP(2-) + L-aspartate(1-) + GTP <-> 2 H(+) + GDP(2-) + N(6)-(1,2-dicarboxylatoethyl)-AMP(4-) + phosphate in the intracellular. IMP:L-aspartate ligase (GDP-forming) (EC 6.3.4.4), encoded by CT2154 or MetaCyc_GHN0_2201_MONOMER.
- AMP + fumarate(2-) <-> N(6)-(1,2-dicarboxylatoethyl)-AMP(4-) in the intracellular. N6-(1,2-dicarboxyethyl)AMP AMP-lyase (fumarate-forming) (EC 4.3.2.2), encoded by CT0989 or MetaCyc_GHN0_1026_MONOMER.
- H2O + dioxygen + L-aspartate(1-) <-> NH4(+) + hydrogen peroxide + oxaloacetate in the intracellular. L-Aspartic acid:oxygen oxidoreductase (deaminating) (EC 1.4.3.15, 1.4.3.16, 1.4.3.2), encoded by CT0561.
- H2O + L-alanine zwitterion + NAD(+) <-> H(+) + NADH(2-) + NH4(+) + pyruvate in the intracellular. L-Alanine:NAD+ oxidoreductase (deaminating) (EC 1.4.1.1), encoded by CT0650 or CT0706 or MetaCyc_GHN0_675_MONOMER or MetaCyc_GHN0_731_MONOMER.
- 2 H(+) + NADH(2-) + succinate(2-) <-> 4-oxobutanoate + H2O + NAD(+) in the intracellular. Succinate-semialdehyde:NAD+ oxidoreductase (EC 1.2.1.16, 1.2.1.24), encoded by CT1573.
- H(+) + NADH(2-) + 2-oxoglutarate + L-glutamine zwitterion <-> NAD(+) + 2 L-glutamate in the intracellular. L-glutamate:NAD+ oxidoreductase (transaminating) (EC 1.4.1.14), encoded by CT0282 or CT0402 or CT0473 or CT0966 or CT2023 or MetaCyc_GHN0_418_MONOMER.
- oxaloacetate + L-glutamate <-> 2-oxoglutarate + L-aspartate(1-) in the intracellular. L-Aspartate:2-oxoglutarate aminotransferase (EC 2.6.1.1), encoded by CT0966 or MetaCyc_GHN0_1002_MONOMER or MetaCyc_GHN0_1420_MONOMER or MetaCyc_GHN0_1274_MONOMER.
- H(+) + 2-oxoglutarate + L-glutamine zwitterion + NADPH <-> NADP(+) + 2 L-glutamate in the intracellular. L-Glutamate:NADP+ oxidoreductase (transaminating) (EC 1.4.1.13), encoded by CT0282 or CT0402 or CT0473 or CT0966 or CT2023 or MetaCyc_GHN0_298_MONOMER or MetaCyc_GHN0_418_MONOMER or MetaCyc_GHN0_890_MONOMER or MetaCyc_GHN0_2296_MONOMER or MetaCyc_GHN0_419_MONOMER.
- H2O + NAD(+) + L-glutamate <-> H(+) + NADH(2-) + NH4(+) + 2-oxoglutarate in the intracellular. L-glutamate:NAD+ oxidoreductase (deaminating) (EC 1.4.1.2, 1.4.1.3, 1.4.1.4), encoded by CT2023 or CT0282 or CT0402 or CT0473 or CT0966.
- H2O + NADP(+) + L-glutamate <-> H(+) + NH4(+) + 2-oxoglutarate + NADPH in the intracellular. L-Glutamate:NADP+ oxidoreductase (deaminating) (EC 1.4.1.13, 1.4.1.2, 1.4.1.3, 1.4.1.4), encoded by CT2023 or CT0282 or CT0402 or CT0473 or CT0966 or MetaCyc_GHN0_2063_MONOMER or MetaCyc_GHN0_298_MONOMER or MetaCyc_GHN0_418_MONOMER or MetaCyc_GHN0_890_MONOMER or MetaCyc_GHN0_2296_MONOMER or MetaCyc_GHN0_419_MONOMER.
- pyruvate + L-glutamate <-> 2-oxoglutarate + L-alanine zwitterion in the intracellular. L-Alanine:2-oxoglutarate aminotransferase (EC 2.6.1.2), encoded by CT0650 or CT0706 or CT0966.
- pyruvate + glycine <-> L-alanine zwitterion + glyoxylate in the intracellular. L-Alanine:glyoxylate aminotransferase (EC 2.6.1.44), encoded by CT0650 or CT0706.
- pyruvate + L-aspartate(1-) <-> L-alanine zwitterion + oxaloacetate in the intracellular. L-alanine:oxaloacetate aminotransferase (EC 2.6.1.12), encoded by CT0650 or CT0706.
- H(+) + L-glutamine zwitterion + ADP + phosphate <-> NH4(+) + ATP + L-glutamate in the intracellular. L-Glutamate:ammonia ligase (ADP-forming) (EC 6.3.1.2), encoded by CT1411 or MetaCyc_GHN0_1450_MONOMER.
- L-glutamine zwitterion + beta-D-fructofuranose 6-phosphate(2-) <-> 2-ammonio-2-deoxy-D-glucopyranose 6-phosphate(1-) + L-glutamate in the intracellular. L-glutamine:D-fructose-6-phosphate isomerase (deaminating) (EC 2.6.1.16), encoded by CT0130 or MetaCyc_GHN0_132_MONOMER.
- H2O + L-glutamine zwitterion <-> NH4(+) + L-glutamate in the intracellular. L-Glutamine amidohydrolase (EC 1.4.1.13, 1.4.7.1, 3.5.1.2, 3.5.1.38, 4.3.3.6, 6.3.5.4, 6.3.5.5), encoded by CT1411 or MetaCyc_GHN0_298_MONOMER or MetaCyc_GHN0_418_MONOMER or MetaCyc_GHN0_890_MONOMER or MetaCyc_GHN0_1631_MONOMER or MetaCyc_GHN0_2296_MONOMER or MetaCyc_GHN0_67_MONOMER or MetaCyc_GHN0_419_MONOMER.
- H2O + ATP + L-glutamine zwitterion + L-aspartate(1-) <-> H(+) + diphosphate(3-) + AMP + L-asparagine zwitterion + L-glutamate in the intracellular. L-aspartate:L-glutamine amido-ligase (AMP-forming) (EC 6.3.5.4), encoded by CT0282 or CT0402 or CT0473.
- H(+) + diphosphate(3-) + AMP + (N(omega)-L-arginino)succinate(1-) <-> L-citrulline zwitterion + ATP + L-aspartate(1-) in the intracellular. L-Citrulline:L-aspartate ligase (AMP-forming) (EC 6.3.4.5), encoded by CT1114 or MetaCyc_GHN0_1151_MONOMER.
- 3 H(+) + carbamoyl phosphate(2-) + 2 ADP + phosphate <-> CO(2) + NH4(+) + H2O + 2 ATP in the intracellular. Carbon-dioxide:ammonia ligase (ADP-forming,carbamate-phosphorylating) (EC 6.3.4.16), encoded by MetaCyc_GHN0_1631_MONOMER.
- 2 H(+) + succinate(2-) + NADPH <-> 4-oxobutanoate + H2O + NADP(+) in the intracellular. Succinate-semialdehyde:NADP+ oxidoreductase (EC 1.2.1.16, 1.2.1.79), encoded by CT1573.
- L-argininium(1+) + fumarate(2-) <-> (N(omega)-L-arginino)succinate(1-) in the intracellular. 2-(Nomega-L-arginino)succinate arginine-lyase (fumarate-forming) (EC 4.3.2.1), encoded by CT1055 or MetaCyc_GHN0_1092_MONOMER.

Genes: CT0313, MetaCyc_GHN0_330_MONOMER, CT0989, MetaCyc_GHN0_1026_MONOMER, CT2154, MetaCyc_GHN0_2201_MONOMER, CT0066, CT1592, CT1672, MetaCyc_GHN0_1631_MONOMER, MetaCyc_GHN0_67_MONOMER, CT1800, MetaCyc_GHN0_1839_MONOMER, CT0561, CT0966, MetaCyc_GHN0_1002_MONOMER, MetaCyc_GHN0_1420_MONOMER, MetaCyc_GHN0_1274_MONOMER, CT1114, MetaCyc_GHN0_1151_MONOMER, CT1055, MetaCyc_GHN0_1092_MONOMER, CT0650, CT0706, MetaCyc_GHN0_675_MONOMER, MetaCyc_GHN0_731_MONOMER, CT1573, CT0282, CT0402, CT0473, CT2023, MetaCyc_GHN0_298_MONOMER, MetaCyc_GHN0_418_MONOMER, MetaCyc_GHN0_890_MONOMER, MetaCyc_GHN0_2296_MONOMER, MetaCyc_GHN0_419_MONOMER, MetaCyc_GHN0_2063_MONOMER, CT1411, MetaCyc_GHN0_1450_MONOMER, CT0130, MetaCyc_GHN0_132_MONOMER